# Metabolic pathways - Paucibacter sp. KCTC 42545 (part 3 of 8)
KEGG pathway pkt01100
Organism: Paucibacter sp. KCTC 42545 (Prokaryotes > Bacteria > Betaproteobacteria > Roseateles)
Genes are placed on KEGG's reference pathway by orthology. The organism may not use every step.
Only part of this genome's gene assignments is listed here.

Ornithine biosynthesis, glutamate => ornithine (module M00028, complete in this genome)
2. N-Acetyl-L-glutamate <=> N-Acetyl-L-glutamate 5-phosphate. ATP + N-Acetyl-L-glutamate <=> ADP + N-Acetyl-L-glutamate 5-phosphate (R02649, EC 2.7.2.8). Catalysed by acetylglutamate kinase: AT984_13930.
3. N-Acetyl-L-glutamate 5-phosphate <=> N-Acetyl-L-glutamate 5-semialdehyde. N-Acetyl-L-glutamate 5-semialdehyde + Orthophosphate + NADP+ <=> N-Acetyl-L-glutamate 5-phosphate + NADPH + H+ (R03443, EC 1.2.1.38). Catalysed by N-acetyl-gamma-glutamyl-phosphate reductase: AT984_18580.
4. N-Acetyl-L-glutamate 5-semialdehyde <=> N-Acetylornithine. N-Acetylornithine + 2-Oxoglutarate <=> N-Acetyl-L-glutamate 5-semialdehyde + L-Glutamate (R02283, EC 2.6.1.11). Catalysed by acetylornithine/N-succinyldiaminopimelate aminotransferase: AT984_10270.
5. N-Acetylornithine <=> L-Ornithine. N-Acetylornithine + L-Glutamate <=> L-Ornithine + N-Acetyl-L-glutamate (R02282, EC 2.3.1.35). Catalysed by glutamate N-acetyltransferase / amino-acid N-acetyltransferase: argJ.

Guanine ribonucleotide biosynthesis, IMP => GDP,GTP (module M00050, complete in this genome)
1. IMP <=> Xanthosine 5'-phosphate. IMP + NAD+ + H2O <=> Xanthosine 5'-phosphate + NADH + H+ (R01130, EC 1.1.1.205). Catalysed by IMP dehydrogenase: AT984_11535.
2. Xanthosine 5'-phosphate <=> GMP. ATP + Xanthosine 5'-phosphate + Ammonia <=> AMP + Diphosphate + GMP (R01230, EC 6.3.5.2). Catalysed by GMP synthase (glutamine-hydrolysing): guaA (AT984_11525). Alternatively: ATP + Xanthosine 5'-phosphate + L-Glutamine + H2O <=> AMP + Diphosphate + GMP + L-Glutamate (R01231, EC 6.3.5.2). Catalysed by GMP synthase (glutamine-hydrolysing): guaA.
3. GMP <=> GDP. ATP + GMP <=> ADP + GDP (R00332, EC 2.7.4.8). Catalysed by guanylate kinase: AT984_05235.
4. GDP <=> GTP. ATP + GDP <=> ADP + GTP (R00330, EC 2.7.4.6). Catalysed by nucleoside-diphosphate kinase: AT984_12595.

Pyrimidine ribonucleotide biosynthesis, UMP => UDP/UTP,CDP/CTP (module M00052, complete in this genome)
1. UMP <=> UDP. ATP + UMP <=> ADP + UDP (R00158, EC 2.7.4.22). Catalysed by uridylate kinase: AT984_12480.
2. UDP <=> UTP. ATP + UDP <=> ADP + UTP (R00156, EC 2.7.4.6). Catalysed by nucleoside-diphosphate kinase: AT984_12595.
3. UTP <=> CTP. ATP + UTP + Ammonia <=> ADP + Orthophosphate + CTP (R00571, EC 6.3.4.2). Catalysed by CTP synthase: pyrG (AT984_07435). Alternatively: ATP + UTP + L-Glutamine + H2O <=> ADP + Orthophosphate + CTP + L-Glutamate (R00573, EC 6.3.4.2). Catalysed by CTP synthase: pyrG.
4. CTP <=> CDP. ATP + CDP <=> ADP + CTP (R00570, EC 2.7.4.6). Catalysed by nucleoside-diphosphate kinase: AT984_12595.

Histidine degradation, histidine => N-formiminoglutamate => glutamate (module M00045, complete in this genome)
1. L-Histidine <=> Urocanate. L-Histidine <=> Urocanate + Ammonia (R01168, EC 4.3.1.3). Catalysed by histidine ammonia-lyase: AT984_13455.
2. Urocanate <=> 4-Imidazolone-5-propanoate. 4-Imidazolone-5-propanoate <=> Urocanate + H2O (R02914, EC 4.2.1.49). Catalysed by urocanate hydratase: AT984_13450.
3. 4-Imidazolone-5-propanoate <=> N-Formimino-L-glutamate. 4-Imidazolone-5-propanoate + H2O <=> N-Formimino-L-glutamate (R02288, EC 3.5.2.7). Catalysed by imidazolonepropionase: AT984_13435.
4. N-Formimino-L-glutamate <=> N-Formyl-L-glutamate. N-Formimino-L-glutamate + H2O <=> N-Formyl-L-glutamate + Ammonia (R02286, EC 3.5.3.13). Catalysed by formimidoylglutamate deiminase: AT984_13425.
5. N-Formyl-L-glutamate <=> L-Glutamate. N-Formyl-L-glutamate + H2O <=> Formate + L-Glutamate (R00525, EC 3.5.1.68). Catalysed by N-formylglutamate deformylase: AT984_13430.

Pentose phosphate pathway, non-oxidative phase, fructose-6P => ribose-5P (module M00007, complete in this genome)
1. D-Fructose 6-phosphate + D-Glyceraldehyde 3-phosphate <=> D-Erythrose 4-phosphate + D-Xylulose 5-phosphate (R01067, EC 2.2.1.1). Catalysed by transketolase: AT984_16465.
2. D-Erythrose 4-phosphate + D-Fructose 6-phosphate <=> Sedoheptulose 7-phosphate + D-Glyceraldehyde 3-phosphate. Sedoheptulose 7-phosphate + D-Glyceraldehyde 3-phosphate <=> D-Erythrose 4-phosphate + D-Fructose 6-phosphate (R08575, EC 2.2.1.2). Catalysed by transaldolase: AT984_14830.
3. Sedoheptulose 7-phosphate + D-Glyceraldehyde 3-phosphate <=> D-Ribose 5-phosphate + D-Xylulose 5-phosphate (R01641, EC 2.2.1.1). Catalysed by transketolase: AT984_16465.
4. D-Xylulose 5-phosphate <=> D-Ribulose 5-phosphate. D-Ribulose 5-phosphate <=> D-Xylulose 5-phosphate (R01529, EC 5.1.3.1). Catalysed by ribulose-phosphate 3-epimerase: AT984_21500.
5. D-Ribulose 5-phosphate <=> D-Ribose 5-phosphate. D-Ribose 5-phosphate <=> D-Ribulose 5-phosphate (R01056, EC 5.3.1.6). Catalysed by ribose 5-phosphate isomerase A: AT984_09905.

Coenzyme A biosynthesis, pantothenate => CoA (module M00120, complete in this genome)
1. Pantothenate <=> D-4'-Phosphopantothenate. ATP + Pantothenate <=> ADP + D-4'-Phosphopantothenate (R03018, EC 2.7.1.33). Catalysed by type III pantothenate kinase: AT984_15895.
2. D-4'-Phosphopantothenate <=> (R)-4'-Phosphopantothenoyl-L-cysteine. CTP + D-4'-Phosphopantothenate + L-Cysteine <=> CMP + Diphosphate + (R)-4'-Phosphopantothenoyl-L-cysteine (R04231, EC 6.3.2.5). Catalysed by phosphopantothenoylcysteine decarboxylase / phosphopantothenate---cysteine ligase: AT984_10040.
3. (R)-4'-Phosphopantothenoyl-L-cysteine <=> Pantetheine 4'-phosphate. (R)-4'-Phosphopantothenoyl-L-cysteine <=> Pantetheine 4'-phosphate + CO2 (R03269, EC 4.1.1.36). Catalysed by phosphopantothenoylcysteine decarboxylase / phosphopantothenate---cysteine ligase: AT984_10040.
4. Pantetheine 4'-phosphate <=> Dephospho-CoA. ATP + Pantetheine 4'-phosphate <=> Diphosphate + Dephospho-CoA (R03035, EC 2.7.7.3). Catalysed by pantetheine-phosphate adenylyltransferase: AT984_01555.
5. Dephospho-CoA <=> CoA. ATP + Dephospho-CoA <=> ADP + CoA (R00130, EC 2.7.1.24). Catalysed by dephospho-CoA kinase: AT984_14805.

Biotin biosynthesis, pimeloyl-ACP/CoA => biotin (module M00123, complete in this genome)
1. Pimeloyl-[acyl-carrier protein] <=> 8-Amino-7-oxononanoate. Pimeloyl-[acyl-carrier protein] + L-Alanine <=> 8-Amino-7-oxononanoate + Acyl-carrier protein + CO2 (R10124, EC 2.3.1.47). Catalysed by 8-amino-7-oxononanoate synthase: AT984_15680.
2. New starting compound: Pimeloyl-CoA <=> 8-Amino-7-oxononanoate. Pimeloyl-CoA + L-Alanine <=> 8-Amino-7-oxononanoate + CoA + CO2 (R03210, EC 2.3.1.47). Catalysed by 8-amino-7-oxononanoate synthase: AT984_15680.
3. 8-Amino-7-oxononanoate <=> 7,8-Diaminononanoate. S-Adenosyl-L-methionine + 8-Amino-7-oxononanoate <=> S-Adenosyl-4-methylthio-2-oxobutanoate + 7,8-Diaminononanoate (R03231, EC 2.6.1.62). Catalysed by adenosylmethionine---8-amino-7-oxononanoate aminotransferase: AT984_15685.
4. 7,8-Diaminononanoate <=> Dethiobiotin. ATP + 7,8-Diaminononanoate + CO2 <=> ADP + Orthophosphate + Dethiobiotin (R03182, EC 6.3.3.3). Catalysed by dethiobiotin synthetase: AT984_15675.
5. Dethiobiotin <=> Biotin. Dethiobiotin + Sulfur donor + 2 S-Adenosyl-L-methionine + 2 e- + 2 H+ <=> Biotin + 2 L-Methionine + 2 5'-Deoxyadenosine (R01078, EC 2.8.1.6). Catalysed by biotin synthase: AT984_15670, AT984_20800.

Molybdenum cofactor biosynthesis, GTP => molybdenum cofactor (module M00880, complete in this genome)
1. GTP <=> (8S)-3',8-Cyclo-7,8-dihydroguanosine 5'-triphosphate. GTP + S-Adenosyl-L-methionine + Reduced acceptor <=> (8S)-3',8-Cyclo-7,8-dihydroguanosine 5'-triphosphate + 5'-Deoxyadenosine + L-Methionine + Acceptor (R09394, EC 4.1.99.22). Catalysed by GTP 3',8-cyclase: AT984_11990.
2. (8S)-3',8-Cyclo-7,8-dihydroguanosine 5'-triphosphate <=> Precursor Z. (8S)-3',8-Cyclo-7,8-dihydroguanosine 5'-triphosphate + H2O <=> Precursor Z + Diphosphate (R11372, EC 4.6.1.17). Catalysed by cyclic pyranopterin monophosphate synthase: moaC (AT984_17370).
3. Precursor Z <=> Molybdopterin. Precursor Z + 2 Thiocarboxy-[sulfur-carrier protein] <=> Molybdopterin + 2 Sulfur-carrier protein (R09395, EC 2.8.1.12). Catalysed by molybdopterin synthase catalytic subunit: AT984_11775.
4. Molybdopterin <=> Adenylated molybdopterin. ATP + Molybdopterin <=> Diphosphate + Adenylated molybdopterin (R09726, EC 2.7.7.75). Catalysed by molybdopterin adenylyltransferase: AT984_07465.
5. Adenylated molybdopterin <=> Molybdoenzyme molybdenum cofactor. Adenylated molybdopterin + Molybdate <=> Molybdoenzyme molybdenum cofactor + AMP + H2O (R09735, EC 2.10.1.1). Catalysed by molybdopterin molybdotransferase: AT984_11865, AT984_12005.

Adenine ribonucleotide biosynthesis, IMP => ADP,ATP (module M00049, complete in this genome)
1. IMP <=> N6-(1,2-Dicarboxyethyl)-AMP. GTP + IMP + L-Aspartate <=> GDP + Orthophosphate + N6-(1,2-Dicarboxyethyl)-AMP (R01135, EC 6.3.4.4). Catalysed by adenylosuccinate synthase: AT984_12520.
2. N6-(1,2-Dicarboxyethyl)-AMP <=> AMP. N6-(1,2-Dicarboxyethyl)-AMP <=> Fumarate + AMP (R01083, EC 4.3.2.2). Catalysed by adenylosuccinate lyase: AT984_16880.
3. AMP <=> ADP. ATP + AMP <=> 2 ADP (R00127, EC 2.7.4.3). Catalysed by adenylate kinase: AT984_11445.
4. ADP <=> ATP. ATP + NDP <=> ADP + Nucleoside triphosphate (R00331, EC 2.7.4.6). Catalysed by nucleoside-diphosphate kinase: AT984_12595.

Polyamine biosynthesis, arginine => agmatine => putrescine => spermidine (module M00133, complete in this genome)
1. L-Arginine <=> Agmatine. L-Arginine <=> Agmatine + CO2 (R00566, EC 4.1.1.19). Catalysed by arginine decarboxylase: AT984_08650, AT984_10965, AT984_10980.
2. Agmatine <=> Putrescine. Agmatine + H2O <=> Putrescine + Urea (R01157, EC 3.5.3.11). Catalysed by agmatinase: AT984_19405.
3. New starting compound: S-Adenosyl-L-methionine <=> S-Adenosylmethioninamine. S-Adenosyl-L-methionine + H+ <=> S-Adenosylmethioninamine + CO2 (R00178, EC 4.1.1.50). Catalysed by S-adenosylmethionine decarboxylase: AT984_11855.
4. S-Adenosylmethioninamine + Putrescine <=> Spermidine. S-Adenosylmethioninamine + Putrescine <=> 5'-Methylthioadenosine + Spermidine (R01920, EC 2.5.1.16). Catalysed by spermidine synthase: AT984_11805.

CMP-KDO biosynthesis, ribulose-5P => CMP-KDO (module M00063, complete in this genome)
1. D-Ribulose 5-phosphate <=> D-Arabinose 5-phosphate. D-Arabinose 5-phosphate <=> D-Ribulose 5-phosphate (R01530, EC 5.3.1.13). Catalysed by arabinose-5-phosphate isomerase: AT984_17720.
2. D-Arabinose 5-phosphate <=> 3-Deoxy-D-manno-octulosonate 8-phosphate. 3-Deoxy-D-manno-octulosonate 8-phosphate + Orthophosphate <=> Phosphoenolpyruvate + D-Arabinose 5-phosphate + H2O (R03254, EC 2.5.1.55). Catalysed by 2-dehydro-3-deoxyphosphooctonate aldolase (KDO 8-P synthase): AT984_08760.
3. 3-Deoxy-D-manno-octulosonate 8-phosphate <=> 3-Deoxy-D-manno-octulosonate. 3-Deoxy-D-manno-octulosonate 8-phosphate + H2O <=> 3-Deoxy-D-manno-octulosonate + Orthophosphate (R03350, EC 3.1.3.45). Catalysed by 3-deoxy-D-manno-octulosonate 8-phosphate phosphatase (KDO 8-P phosphatase): AT984_17715.
4. 3-Deoxy-D-manno-octulosonate <=> CMP-3-deoxy-D-manno-octulosonate. CTP + 3-Deoxy-D-manno-octulosonate <=> Diphosphate + CMP-3-deoxy-D-manno-octulosonate (R03351, EC 2.7.7.38). Catalysed by 3-deoxy-manno-octulosonate cytidylyltransferase (CMP-KDO synthetase): AT984_11440.

C1-unit interconversion, prokaryotes (module M00140, complete in this genome)
1. Tetrahydrofolate <=> 5,10-Methylenetetrahydrofolate. 5,10-Methylenetetrahydrofolate + Glycine + H2O <=> Tetrahydrofolate + L-Serine (R00945, EC 2.1.2.1). Catalysed by glycine hydroxymethyltransferase: glyA (AT984_07155).
2. 5,10-Methylenetetrahydrofolate <=> 5,10-Methenyltetrahydrofolate. 5,10-Methylenetetrahydrofolate + NADP+ <=> 5,10-Methenyltetrahydrofolate + NADPH (R01220, EC 1.5.1.5). Catalysed by methylenetetrahydrofolate dehydrogenase (NADP+) / methenyltetrahydrofolate cyclohydrolase: AT984_02910.
3. 5,10-Methenyltetrahydrofolate <=> 10-Formyltetrahydrofolate. 5,10-Methenyltetrahydrofolate + H2O <=> 10-Formyltetrahydrofolate + H+ (R01655, EC 3.5.4.9). Catalysed by methylenetetrahydrofolate dehydrogenase (NADP+) / methenyltetrahydrofolate cyclohydrolase: AT984_02910.
4. 10-Formyltetrahydrofolate <=> Tetrahydrofolate. Tetrahydrofolate + Formate + ATP <=> ADP + Orthophosphate + 10-Formyltetrahydrofolate (R00943, EC 6.3.4.3). Catalysed by formate--tetrahydrofolate ligase: AT984_08600.

Entner-Doudoroff pathway, glucose-6P => glyceraldehyde-3P + pyruvate (module M00008, complete in this genome)
1. beta-D-Glucose 6-phosphate <=> D-Glucono-1,5-lactone 6-phosphate. beta-D-Glucose 6-phosphate + NADP+ <=> D-Glucono-1,5-lactone 6-phosphate + NADPH + H+ (R02736, EC 1.1.1.363, 1.1.1.49). Catalysed by glucose-6-phosphate 1-dehydrogenase: AT984_14835.
2. D-Glucono-1,5-lactone 6-phosphate <=> 6-Phospho-D-gluconate. D-Glucono-1,5-lactone 6-phosphate + H2O <=> 6-Phospho-D-gluconate (R02035, EC 3.1.1.31). Catalysed by 6-phosphogluconolactonase: AT984_16030.
3. 6-Phospho-D-gluconate <=> 2-Dehydro-3-deoxy-6-phospho-D-gluconate. 6-Phospho-D-gluconate <=> 2-Dehydro-3-deoxy-6-phospho-D-gluconate + H2O (R02036, EC 4.2.1.12). Catalysed by phosphogluconate dehydratase: AT984_07270.
4. 2-Dehydro-3-deoxy-6-phospho-D-gluconate <=> D-Glyceraldehyde 3-phosphate + Pyruvate (R05605, EC 4.1.2.14). Catalysed by 2-dehydro-3-deoxyphosphogluconate aldolase / (4S)-4-hydroxy-2-oxoglutarate aldolase: AT984_07275.

Glycine cleavage system (module M00621, complete in this genome)
1. Glycine + Lipoylprotein <=> [Protein]-S8-aminomethyldihydrolipoyllysine + CO2 (R03425, EC 1.4.4.2). Catalysed by glycine cleavage system P protein (glycine dehydrogenase): AT984_07845.
2. [Protein]-S8-aminomethyldihydrolipoyllysine + Tetrahydrofolate <=> Dihydrolipoylprotein + 5,10-Methylenetetrahydrofolate + Ammonia (R04125, EC 2.1.2.10). Catalysed by glycine cleavage system T protein (aminomethyltransferase): gcvT (AT984_07855).
3. Dihydrolipoylprotein <=> Lipoylprotein. Dihydrolipoylprotein + NAD+ <=> Lipoylprotein + NADH + H+ (R03815, EC 1.8.1.4). Catalysed by dihydrolipoyl dehydrogenase: AT984_02935, AT984_12645.
4. From the substrate of step 2: Glycine + Tetrahydrofolate <=> Ammonia + 5,10-Methylenetetrahydrofolate. Glycine + Tetrahydrofolate + NAD+ <=> 5,10-Methylenetetrahydrofolate + Ammonia + CO2 + NADH + H+ (R01221, EC 1.4.1.27). Catalysed by glycine cleavage system P protein (glycine dehydrogenase): AT984_07845; dihydrolipoyl dehydrogenase: AT984_02935, AT984_12645; glycine cleavage system T protein (aminomethyltransferase): gcvT; glycine cleavage system H protein: AT984_12045.

Leucine biosynthesis, 2-oxoisovalerate => 2-oxoisocaproate (module M00432, complete in this genome)
1. 3-Methyl-2-oxobutanoic acid + Acetyl-CoA <=> alpha-Isopropylmalate. alpha-Isopropylmalate + CoA <=> Acetyl-CoA + 3-Methyl-2-oxobutanoic acid + H2O (R01213, EC 2.3.3.13). Catalysed by 2-isopropylmalate synthase: AT984_04145, AT984_04150.
2. alpha-Isopropylmalate => (2R,3S)-3-Isopropylmalate. alpha-Isopropylmalate <=> 2-Isopropylmaleate + H2O (R03968, EC 4.2.1.33). Catalysed by 3-isopropylmalate/(R)-2-methylmalate dehydratase large subunit: AT984_09100; 3-isopropylmalate/(R)-2-methylmalate dehydratase small subunit: AT984_09095. Then: (2R,3S)-3-Isopropylmalate <=> 2-Isopropylmaleate + H2O (R04001, EC 4.2.1.33). Catalysed by 3-isopropylmalate/(R)-2-methylmalate dehydratase large subunit: AT984_09100; 3-isopropylmalate/(R)-2-methylmalate dehydratase small subunit: AT984_09095.
3. (2R,3S)-3-Isopropylmalate <=> 4-Methyl-2-oxopentanoate. (2R,3S)-3-Isopropylmalate + NAD+ <=> (2S)-2-Isopropyl-3-oxosuccinate + NADH + H+ (R04426, EC 1.1.1.85). Catalysed by 3-isopropylmalate dehydrogenase: AT984_09090. Then: 4-Methyl-2-oxopentanoate + CO2 <=> (2S)-2-Isopropyl-3-oxosuccinate (R01652). Non-enzymatic.

Fatty acid biosynthesis, initiation (module M00082, complete in this genome)
1. Acetyl-CoA <=> Malonyl-CoA. ATP + Acetyl-CoA + HCO3- <=> ADP + Orthophosphate + Malonyl-CoA (R00742, EC 6.4.1.2). Catalysed by acetyl-CoA carboxylase, biotin carboxylase subunit: AT984_14310; acetyl-CoA carboxylase carboxyl transferase subunit alpha: AT984_11275; acetyl-CoA carboxylase carboxyl transferase subunit beta: AT984_09055; acetyl-CoA carboxylase biotin carboxyl carrier protein: AT984_14305.
2. Malonyl-CoA <=> Malonyl-[acyl-carrier protein]. Malonyl-CoA + Acyl-carrier protein <=> CoA + Malonyl-[acyl-carrier protein] (R01626, EC 2.3.1.39). Catalysed by [acyl-carrier-protein] S-malonyltransferase: AT984_02295.
3. From the substrate of step 1: Acetyl-CoA <=> Acetyl-[acyl-carrier protein]. Reaction R01624.
4. Acetyl-[acyl-carrier protein] + Malonyl-[acyl-carrier protein] <=> Acetoacetyl-[acp]. Reaction R04355 (AT984_02310), as in step 1 of module M00083.
Alternative to steps 3-4: Acetyl-CoA + Malonyl-[acyl-carrier protein] <=> Acetoacetyl-[acp]. Acetyl-CoA + Malonyl-[acyl-carrier protein] <=> Acetoacetyl-[acp] + CoA + CO2 (R10707, EC 2.3.1.180). Catalysed by 3-oxoacyl-[acyl-carrier-protein] synthase III: AT984_02290, AT984_09240.

dTDP-L-Rha biosynthesis, Glc-1P => dTDP-L-Rha (module M00793, complete in this genome)
1. D-Glucose 1-phosphate <=> dTDP-glucose. dTTP + D-Glucose 1-phosphate <=> Diphosphate + dTDP-glucose (R02328, EC 2.7.7.24). Catalysed by glucose-1-phosphate thymidylyltransferase: AT984_02110, AT984_13555.
2. dTDP-glucose <=> dTDP-4-oxo-6-deoxy-D-glucose. dTDP-glucose <=> dTDP-4-oxo-6-deoxy-D-glucose + H2O (R06513, EC 4.2.1.46). Catalysed by dTDP-glucose 4,6-dehydratase: AT984_02100, AT984_13545.
3. dTDP-4-oxo-6-deoxy-D-glucose <=> dTDP-4-dehydro-beta-L-rhamnose (R06514, EC 5.1.3.13). Catalysed by dTDP-4-dehydrorhamnose 3,5-epimerase: AT984_02115, AT984_02205, AT984_13560.
4. dTDP-4-dehydro-beta-L-rhamnose <=> dTDP-L-rhamnose. dTDP-L-rhamnose + NADP+ <=> dTDP-4-dehydro-beta-L-rhamnose + NADPH + H+ (R02777, EC 1.1.1.133). Catalysed by dTDP-4-dehydrorhamnose reductase: AT984_02105, AT984_13550, AT984_18300.

Lipoic acid biosynthesis, plants and bacteria, octanoyl-ACP => dihydrolipoyl-E2/H (module M00881, complete in this genome)
1. Octanoyl-[acp] <=> [Lipoyl-carrier protein E2]-N6-octanoyl-L-lysine. Octanoyl-[acp] + Lipoyl-carrier protein E2 <=> [Lipoyl-carrier protein E2]-N6-octanoyl-L-lysine + Acyl-carrier protein (R12427, EC 2.3.1.181). Catalysed by lipoyl(octanoyl) transferase: AT984_22115.
2. [Lipoyl-carrier protein E2]-N6-octanoyl-L-lysine <=> Enzyme N6-(dihydrolipoyl)lysine. [Lipoyl-carrier protein E2]-N6-octanoyl-L-lysine + [Fe-S] cluster scaffold protein carrying a [4Fe-4S]2+ cluster + 2 S-Adenosyl-L-methionine + 2 Reduced [2Fe-2S] ferredoxin + 8 H+ <=> Enzyme N6-(dihydrolipoyl)lysine + [Fe-S] cluster scaffold protein + 2 Hydrogen sulfide + 4 Fe2+ + 2 L-Methionine + 2 5'-Deoxyadenosine + 2 Oxidized [2Fe-2S] ferredoxin (R12423, EC 2.8.1.8). Catalysed by lipoyl synthase: AT984_22120.
3. From the substrate of step 1: Octanoyl-[acp] <=> [Glycine cleavage system H]-N6-octanoyl-L-lysine. Octanoyl-[acp] + Glycine cleavage system H <=> [Glycine cleavage system H]-N6-octanoyl-L-lysine + Acyl-carrier protein (R12428, EC 2.3.1.181). Catalysed by lipoyl(octanoyl) transferase: AT984_22115.
4. [Glycine cleavage system H]-N6-octanoyl-L-lysine <=> Dihydrolipoylprotein. [Glycine cleavage system H]-N6-octanoyl-L-lysine + [Fe-S] cluster scaffold protein carrying a [4Fe-4S]2+ cluster + 2 S-Adenosyl-L-methionine + 2 Reduced [2Fe-2S] ferredoxin + 8 H+ <=> Dihydrolipoylprotein + [Fe-S] cluster scaffold protein + 2 Hydrogen sulfide + 4 Fe2+ + 2 L-Methionine + 2 5'-Deoxyadenosine + 2 Oxidized [2Fe-2S] ferredoxin (R12424, EC 2.8.1.8). Catalysed by lipoyl synthase: AT984_22120.

Guanine ribonucleotide degradation, GMP => Urate (module M00959, complete in this genome)
1. GMP <=> Guanosine. GMP + H2O <=> Guanosine + Orthophosphate (R01227, EC 3.1.3.5). Catalysed by 5'-nucleotidase: AT984_12965, AT984_13905, AT984_15115; 5'/3'-nucleotidase: AT984_06635.
2. Guanosine <=> Guanine. Guanosine + Orthophosphate <=> Guanine + alpha-D-Ribose 1-phosphate (R02147, EC 2.4.2.1). Catalysed by purine-nucleoside phosphorylase: AT984_10060; purine-nucleoside/S-methyl-5'-thioadenosine phosphorylase / adenosine deaminase: AT984_03025.
3. Guanine <=> Xanthine. Guanine + H2O <=> Xanthine + Ammonia (R01676, EC 3.5.4.3). Catalysed by guanine deaminase: AT984_00905.
4. Xanthine <=> Urate. Reaction R02103 (AT984_00900, AT984_00895), as in step 7 of module M00958.

UDP-MurNAc biosynthesis, anhMurNAc => UDP-MurNAc (module M00996, complete in this genome)
1. 1,6-Anhydro-N-acetyl-beta-muramate <=> N-Acetylmuramic acid 6-phosphate. ATP + 1,6-Anhydro-N-acetyl-beta-muramate + H2O <=> ADP + N-Acetylmuramic acid 6-phosphate (R12755, EC 2.7.1.170). Catalysed by anhydro-N-acetylmuramic acid kinase: AT984_15135.
2. N-Acetylmuramic acid 6-phosphate <=> N-Acetylmuramate. N-Acetylmuramic acid 6-phosphate + H2O <=> N-Acetylmuramate + Orthophosphate (R11785, EC 3.1.3.105). Catalysed by N-acetyl-D-muramate 6-phosphate phosphatase: AT984_05675.
3. N-Acetylmuramate <=> N-Acetylmuramic acid alpha-1-phosphate. N-Acetylmuramate + ATP <=> N-Acetylmuramic acid alpha-1-phosphate + ADP (R11024, EC 2.7.1.221). Catalysed by N-acetylmuramate 1-kinase: AT984_16730.
4. N-Acetylmuramic acid alpha-1-phosphate <=> UDP-N-acetylmuramate. N-Acetylmuramic acid alpha-1-phosphate + UTP <=> UDP-N-acetylmuramate + Diphosphate (R11025, EC 2.7.7.99). Catalysed by N-acetyl-alpha-D-muramate 1-phosphate uridylyltransferase: AT984_16485.

Serine biosynthesis, glycerate-3P => serine (module M00020, complete in this genome)
1. 3-Phospho-D-glycerate <=> 3-Phosphonooxypyruvate. 3-Phospho-D-glycerate + NAD+ <=> 3-Phosphonooxypyruvate + NADH + H+ (R01513, EC 1.1.1.95). Catalysed by D-3-phosphoglycerate dehydrogenase / 2-oxoglutarate reductase: AT984_09320.
2. 3-Phosphonooxypyruvate <=> O-Phospho-L-serine. O-Phospho-L-serine + 2-Oxoglutarate <=> 3-Phosphonooxypyruvate + L-Glutamate (R04173, EC 2.6.1.52). Catalysed by phosphoserine aminotransferase: AT984_05650.
3. O-Phospho-L-serine <=> L-Serine. O-Phospho-L-serine + H2O <=> L-Serine + Orthophosphate (R00582, EC 3.1.3.3). Catalysed by phosphoserine phosphatase: AT984_11690.

Phenylalanine biosynthesis, chorismate => phenylpyruvate => phenylalanine (module M00024, complete in this genome)
1. Chorismate <=> Prephenate (R01715, EC 5.4.99.5). Catalysed by chorismate mutase / prephenate dehydratase: AT984_05645.
2. Prephenate <=> Phenylpyruvate. Prephenate <=> Phenylpyruvate + H2O + CO2 (R01373, EC 4.2.1.51). Catalysed by chorismate mutase / prephenate dehydratase: AT984_05645.
3. Phenylpyruvate <=> L-Phenylalanine. L-Phenylalanine + 2-Oxoglutarate <=> Phenylpyruvate + L-Glutamate (R00694, EC 2.6.1.57, 2.6.1.9). Catalysed by histidinol-phosphate aminotransferase: AT984_01525, AT984_01590; aromatic-amino-acid transaminase: AT984_07575, AT984_19320.

Tyrosine biosynthesis, chorismate => HPP => tyrosine (module M00025, complete in this genome)
1. Chorismate <=> Prephenate. Reaction R01715 (AT984_05645), as in step 1 of module M00024.
2. Prephenate <=> 3-(4-Hydroxyphenyl)pyruvate. Prephenate + NAD+ <=> 3-(4-Hydroxyphenyl)pyruvate + CO2 + NADH + H+ (R01728, EC 1.3.1.12). Catalysed by prephenate dehydrogenase: AT984_05640.
3. 3-(4-Hydroxyphenyl)pyruvate <=> L-Tyrosine. L-Tyrosine + 2-Oxoglutarate <=> 3-(4-Hydroxyphenyl)pyruvate + L-Glutamate (R00734, EC 2.6.1.57, 2.6.1.9). Catalysed by histidinol-phosphate aminotransferase: AT984_01525, AT984_01590; aromatic-amino-acid transaminase: AT984_07575, AT984_19320.

Proline biosynthesis, glutamate => proline (module M00015, complete in this genome)
1. L-Glutamate <=> L-Glutamyl 5-phosphate. ATP + L-Glutamate <=> ADP + L-Glutamyl 5-phosphate (R00239, EC 2.7.2.11). Catalysed by glutamate 5-kinase: AT984_14520.
2. L-Glutamyl 5-phosphate <=> L-Glutamate 5-semialdehyde. L-Glutamate 5-semialdehyde + Orthophosphate + NADP+ <=> L-Glutamyl 5-phosphate + NADPH + H+ (R03313, EC 1.2.1.41). Catalysed by glutamate-5-semialdehyde dehydrogenase: AT984_16365.
3. L-Glutamate 5-semialdehyde <=> (S)-1-Pyrroline-5-carboxylate. L-Glutamate 5-semialdehyde <=> (S)-1-Pyrroline-5-carboxylate + H2O (R03314). Non-enzymatic.
4. (S)-1-Pyrroline-5-carboxylate <=> L-Proline. L-Proline + NADP+ <=> (S)-1-Pyrroline-5-carboxylate + NADPH + H+ (R01251, EC 1.5.1.2). Catalysed by pyrroline-5-carboxylate reductase: AT984_19055.

Assimilatory nitrate reduction, nitrate => ammonia (module M00531, complete in this genome)
1. Nitrate <=> Nitrite. Nitrite + Acceptor + H2O <=> Nitrate + Reduced acceptor (R00798, EC 1.7.99.-). Catalysed by assimilatory nitrate reductase catalytic subunit: AT984_19665; nitrate reductase (cytochrome): AT984_21625.
2. Nitrite <=> Ammonia. Ammonia + 3 NAD+ + 2 H2O <=> Nitrite + 3 NADH + 3 H+ (R00787, EC 1.7.1.4). Catalysed by nitrite reductase [NAD(P)H] small subunit: AT984_19670; nitrite reductase [NAD(P)H] large subunit: AT984_19675. Alternatively: Ammonia + 3 NADP+ + 2 H2O <=> Nitrite + 3 NADPH + 3 H+ (R00789, EC 1.7.1.4). Catalysed by nitrite reductase [NAD(P)H] small subunit: AT984_19670; nitrite reductase [NAD(P)H] large subunit: AT984_19675.

Phosphatidylethanolamine (PE) biosynthesis, PA => PS => PE (module M00093, complete in this genome)
1. Phosphatidate <=> CDP-diacylglycerol. CTP + Phosphatidate <=> Diphosphate + CDP-diacylglycerol (R01799, EC 2.7.7.41). Catalysed by phosphatidate cytidylyltransferase: AT984_12465, AT984_14110.
2. CDP-diacylglycerol <=> Phosphatidylserine. CDP-diacylglycerol + L-Serine <=> CMP + Phosphatidylserine (R01800, EC 2.7.8.8). Catalysed by CDP-diacylglycerol---serine O-phosphatidyltransferase: AT984_04140, AT984_20680.
3. Phosphatidylserine <=> Phosphatidylethanolamine. Phosphatidylserine <=> Phosphatidylethanolamine + CO2 (R02055, EC 4.1.1.65). Catalysed by phosphatidylserine decarboxylase: AT984_01400, AT984_17920.

Arginine biosynthesis, ornithine => arginine (module M00844, complete in this genome)
1. Carbamoyl phosphate + L-Ornithine <=> L-Citrulline. Carbamoyl phosphate + L-Ornithine <=> Orthophosphate + L-Citrulline (R01398, EC 2.1.3.3). Catalysed by ornithine carbamoyltransferase: AT984_03605, AT984_10275.
2. L-Citrulline + L-Aspartate <=> N-(L-Arginino)succinate. ATP + L-Citrulline + L-Aspartate <=> AMP + Diphosphate + N-(L-Arginino)succinate (R01954, EC 6.3.4.5). Catalysed by argininosuccinate synthase: AT984_11030.
3. N-(L-Arginino)succinate <=> L-Arginine + Fumarate. N-(L-Arginino)succinate <=> Fumarate + L-Arginine (R01086, EC 4.3.2.1). Catalysed by argininosuccinate lyase: AT984_05150.

GDP-Man biosynthesis, Fru-6P => GDP-Man (module M01000, complete in this genome)
1. D-Fructose 6-phosphate <=> D-Mannose 6-phosphate. D-Mannose 6-phosphate <=> D-Fructose 6-phosphate (R00772, EC 5.3.1.8). Catalysed by mannose-1-phosphate guanylyltransferase / mannose-6-phosphate isomerase: cpsB (AT984_13535).
2. D-Mannose 6-phosphate <=> D-Mannose 1-phosphate (R01818, EC 5.4.2.8). Catalysed by phosphomannomutase: AT984_06865.
3. D-Mannose 1-phosphate <=> GDP-mannose. GTP + D-Mannose 1-phosphate <=> Diphosphate + GDP-mannose (R00885, EC 2.7.7.13). Catalysed by mannose-1-phosphate guanylyltransferase / mannose-6-phosphate isomerase: cpsB.

Cysteine biosynthesis, serine => cysteine (module M00021, complete in this genome)
1. L-Serine <=> O-Acetyl-L-serine. L-Serine + Acetyl-CoA <=> O-Acetyl-L-serine + CoA (R00586, EC 2.3.1.30). Catalysed by serine O-acetyltransferase: AT984_07460.
2. O-Acetyl-L-serine + Hydrogen sulfide <=> L-Cysteine. O-Acetyl-L-serine + Hydrogen sulfide <=> L-Cysteine + Acetate (R00897, EC 2.5.1.47). Catalysed by cysteine synthase: AT984_14595.

Glutathione biosynthesis, glutamate => glutathione (module M00118, complete in this genome)
1. L-Glutamate <=> gamma-L-Glutamyl-L-cysteine. ATP + L-Glutamate + L-Cysteine <=> ADP + Orthophosphate + gamma-L-Glutamyl-L-cysteine (R00894, EC 6.3.2.2). Catalysed by glutamate---cysteine ligase: AT984_17980, AT984_20980.
2. gamma-L-Glutamyl-L-cysteine <=> Glutathione. ATP + gamma-L-Glutamyl-L-cysteine + Glycine <=> ADP + Orthophosphate + Glutathione (R00497, EC 6.3.2.3). Catalysed by glutathione synthase: AT984_21020.

Phosphate acetyltransferase-acetate kinase pathway, acetyl-CoA => acetate (module M00579, complete in this genome)
1. Acetyl-CoA <=> Acetyl phosphate. Acetyl-CoA + Orthophosphate <=> CoA + Acetyl phosphate (R00230, EC 2.3.1.8). Catalysed by phosphate acetyltransferase: AT984_01200.
2. Acetyl phosphate <=> Acetate. ATP + Acetate <=> ADP + Acetyl phosphate (R00315, EC 2.7.2.1). Catalysed by acetate kinase: AT984_01205.

CAM (Crassulacean acid metabolism), light (module M00169, complete in this genome)
1. (S)-Malate <=> Pyruvate + CO2. (S)-Malate + NADP+ <=> Pyruvate + CO2 + NADPH + H+ (R00216, EC 1.1.1.40). Catalysed by malate dehydrogenase (oxaloacetate-decarboxylating)(NADP+): AT984_00240, AT984_16705.
2. Pyruvate <=> Phosphoenolpyruvate. ATP + Pyruvate + Orthophosphate <=> AMP + Phosphoenolpyruvate + Diphosphate (R00206, EC 2.7.9.1). Catalysed by pyruvate, orthophosphate dikinase: AT984_00695.

GDP-L-Fuc biosynthesis, GDP-Man => GDP-L-Fuc (module M01016, complete in this genome)
1. GDP-mannose <=> GDP-4-dehydro-6-deoxy-D-mannose. GDP-mannose <=> GDP-4-dehydro-6-deoxy-D-mannose + H2O (R00888, EC 4.2.1.47). Catalysed by GDPmannose 4,6-dehydratase: AT984_02230, AT984_13640.
2. GDP-4-dehydro-6-deoxy-D-mannose <=> GDP-L-fucose. GDP-L-fucose + NADP+ <=> GDP-4-dehydro-6-deoxy-D-mannose + NADPH + H+ (R05692, EC 1.1.1.271). Catalysed by GDP-L-fucose synthase: AT984_02235, AT984_13635.

UDP-GlcA/GalA biosynthesis, UDP-Glc => UDP-GlcA => UDP-GalA (module M00999, complete in this genome)
1. UDP-glucose <=> UDP-glucuronate. UDP-glucose + H2O + 2 NAD+ <=> UDP-glucuronate + 2 NADH + 2 H+ (R00286, EC 1.1.1.22). Catalysed by UDPglucose 6-dehydrogenase: AT984_13565.
2. UDP-glucuronate <=> UDP-D-galacturonate (R01385, EC 5.1.3.6). Catalysed by UDP-glucuronate 4-epimerase: AT984_13570.

UDP-ManNAcA biosynthesis, UDP-GlcNAc => UDP-ManNAcA (module M01014, complete in this genome)
1. UDP-N-acetyl-alpha-D-glucosamine <=> UDP-N-acetyl-D-mannosamine (R00420, EC 5.1.3.14). Catalysed by UDP-N-acetylglucosamine 2-epimerase (non-hydrolysing): AT984_02125, AT984_13575.
2. UDP-N-acetyl-D-mannosamine <=> UDP-N-acetyl-D-mannosaminouronate. UDP-N-acetyl-D-mannosamine + 2 NAD+ + H2O <=> UDP-N-acetyl-D-mannosaminouronate + 2 NADH + 2 H+ (R03317, EC 1.1.1.336). Catalysed by UDP-N-acetyl-D-mannosaminuronic acid dehydrogenase: AT984_02120.

Pentose phosphate pathway (Pentose phosphate cycle) (module M00004, partly present)
1. beta-D-Glucose 6-phosphate <=> D-Glucono-1,5-lactone 6-phosphate. Reaction R02736 (AT984_14835), as in step 1 of module M00008. Alternatively: beta-D-Glucose 6-phosphate + NAD+ <=> D-Glucono-1,5-lactone 6-phosphate + NADH + H+ (R10907, EC 1.1.1.363). Catalysed by glucose-6-phosphate 1-dehydrogenase: AT984_14835.
2. D-Glucono-1,5-lactone 6-phosphate <=> 6-Phospho-D-gluconate. Reaction R02035 (AT984_16030), as in step 2 of module M00008.
3. 6-Phospho-D-gluconate <=> D-Ribulose 5-phosphate. Reaction R01528 or R10221.
4. D-Ribulose 5-phosphate <=> D-Xylulose 5-phosphate. Reaction R01529 (AT984_21500), as in step 4 of module M00007.
5. From the product of step 3: D-Ribulose 5-phosphate <=> D-Ribose 5-phosphate. Reaction R01056 (AT984_09905), as in step 5 of module M00007.
